Pathway: One carbon pool by folate - Labrenzia sp. VG12
KEGG pathway labr00670
Organism: Labrenzia sp. VG12 (Prokaryotes > Bacteria > Alphaproteobacteria > Labrenzia)
Projected from a reference pathway through KEGG orthologs, so not all of it need apply to this organism.
Class: Metabolism > Metabolism of cofactors and vitamins

## C1-unit interconversion, prokaryotes (module M00140, complete in this genome)
Step 1: Tetrahydrofolate <=> 5,10-Methylenetetrahydrofolate. 5,10-Methylenetetrahydrofolate + Glycine + H2O <=> Tetrahydrofolate + L-Serine (R00945, EC 2.1.2.1). Catalysed by glycine hydroxymethyltransferase: CHH27_27045, glyA (CHH27_02255).
Step 2: 5,10-Methylenetetrahydrofolate <=> 5,10-Methenyltetrahydrofolate. 5,10-Methylenetetrahydrofolate + NADP+ <=> 5,10-Methenyltetrahydrofolate + NADPH (R01220, EC 1.5.1.5). Catalysed by methylenetetrahydrofolate dehydrogenase (NADP+) / methenyltetrahydrofolate cyclohydrolase: CHH27_04150.
Step 3: 5,10-Methenyltetrahydrofolate <=> 10-Formyltetrahydrofolate. 5,10-Methenyltetrahydrofolate + H2O <=> 10-Formyltetrahydrofolate + H+ (R01655, EC 3.5.4.9). Catalysed by methylenetetrahydrofolate dehydrogenase (NADP+) / methenyltetrahydrofolate cyclohydrolase: CHH27_04150.
Step 4: 10-Formyltetrahydrofolate <=> Tetrahydrofolate. Tetrahydrofolate + Formate + ATP <=> ADP + Orthophosphate + 10-Formyltetrahydrofolate (R00943, EC 6.3.4.3). Catalysed by formate--tetrahydrofolate ligase: CHH27_02595.

## Further reactions
- 5-Methyltetrahydrofolate <=> Tetrahydrofolate. 5-Methyltetrahydrofolate + L-Homocysteine <=> Tetrahydrofolate + L-Methionine (R00946, EC 2.1.1.13). Catalysed by 5-methyltetrahydrofolate--homocysteine methyltransferase: CHH27_02570, CHH27_04200, CHH27_09190.
- Tetrahydrofolate <=> 5,10-Methylenetetrahydrofolate. [Protein]-S8-aminomethyldihydrolipoyllysine + Tetrahydrofolate <=> Dihydrolipoylprotein + 5,10-Methylenetetrahydrofolate + Ammonia (R04125, EC 2.1.2.10). Catalysed by glycine cleavage system T protein (aminomethyltransferase): CHH27_25710.
- 5,10-Methylenetetrahydrofolate <=> Dihydrofolate. dUMP + 5,10-Methylenetetrahydrofolate <=> Dihydrofolate + dTMP (R02101, EC 2.1.1.45). Catalysed by thymidylate synthase: CHH27_11240, CHH27_02440.
- Dihydrofolate <=> Tetrahydrofolate. Tetrahydrofolate + NAD+ <=> Dihydrofolate + NADH + H+ (R00936, EC 1.5.1.3). Catalysed by dihydrofolate reductase: CHH27_11210.
- Dihydrofolate <=> Tetrahydrofolate. Tetrahydrofolate + NADP+ <=> Dihydrofolate + NADPH + H+ (R00939, EC 1.5.1.3). Catalysed by dihydrofolate reductase: CHH27_11210.
- 5,10-Methylenetetrahydrofolate => 5-Methyltetrahydrofolate. 5-Methyltetrahydrofolate + NAD+ <=> 5,10-Methylenetetrahydrofolate + NADH + H+ (R07168, EC 1.5.1.54). Catalysed by methylenetetrahydrofolate reductase (NADH): metF (CHH27_09195), CHH27_02575.
- 5,10-Methenyltetrahydrofolate => Folinic acid. Folinic acid <=> 5,10-Methenyltetrahydrofolate + H2O (R02300, EC 2.1.2.10). Catalysed by glycine cleavage system T protein (aminomethyltransferase): CHH27_25710.
- Folinic acid => 5,10-Methenyltetrahydrofolate. ATP + Folinic acid + H+ <=> ADP + Orthophosphate + 5,10-Methenyltetrahydrofolate (R02301, EC 6.3.3.2). Catalysed by 5-formyltetrahydrofolate cyclo-ligase: CHH27_15935.
- 5,10-Methenyltetrahydrofolate => Tetrahydrofolate. 5'-Phosphoribosylglycinamide + 5,10-Methenyltetrahydrofolate + H2O <=> 5'-Phosphoribosyl-N-formylglycinamide + Tetrahydrofolate (R04326, EC 2.1.2.2). Catalysed by phosphoribosylglycinamide formyltransferase 1: CHH27_03315.
- 10-Formyltetrahydrofolate => Tetrahydrofolate. L-Methionyl-tRNA + 10-Formyltetrahydrofolate <=> Tetrahydrofolate + N-Formylmethionyl-tRNA (R03940, EC 2.1.2.9). Catalysed by methionyl-tRNA formyltransferase: CHH27_24345, CHH27_11950.
- 10-Formyltetrahydrofolate <=> Tetrahydrofolate. 10-Formyltetrahydrofolate + 5'-Phosphoribosylglycinamide <=> Tetrahydrofolate + 5'-Phosphoribosyl-N-formylglycinamide (R04325, EC 2.1.2.2). Catalysed by phosphoribosylglycinamide formyltransferase 1: CHH27_03315.
- 10-Formyltetrahydrofolate <=> Tetrahydrofolate. 10-Formyltetrahydrofolate + 1-(5'-Phosphoribosyl)-5-amino-4-imidazolecarboxamide <=> Tetrahydrofolate + 1-(5'-Phosphoribosyl)-5-formamido-4-imidazolecarboxamide (R04560, EC 2.1.2.3). Catalysed by phosphoribosylaminoimidazolecarboxamide formyltransferase / IMP cyclohydrolase: CHH27_19020.
- Folate => Tetrahydrofolate. Tetrahydrofolate + 2 NAD+ <=> Folate + 2 NADH + 2 H+ (R00937, EC 1.5.1.3). Catalysed by dihydrofolate reductase: CHH27_11210.
- Folate => Tetrahydrofolate. Tetrahydrofolate + 2 NADP+ <=> Folate + 2 NADPH + 2 H+ (R00940, EC 1.5.1.3). Catalysed by dihydrofolate reductase: CHH27_11210.
- Folate <=> Dihydrofolate. Dihydrofolate + NAD+ <=> Folate + NADH + H+ (R02235, EC 1.5.1.3). Catalysed by dihydrofolate reductase: CHH27_11210.
- Folate <=> Dihydrofolate. Dihydrofolate + NADP+ <=> Folate + NADPH + H+ (R02236, EC 1.5.1.3). Catalysed by dihydrofolate reductase: CHH27_11210.

## Modules complete in this genome
- Tetrahydrofolate biosynthesis, GTP => THF (M00126)
- C1-unit interconversion, prokaryotes (M00140)
- Betaine biosynthesis, choline => betaine (M00555)
- Glycine cleavage system (M00621)
